dTDP-N-acetylviosamine biosynthesis in an organism or community that the file does not name
Subsystem of filtered-Reactions.tbl (DriesClose/Validation-PaRMMoSaHN), a genome-scale metabolic model of an organism or community that the file does not name. It holds 5 reactions and 3 genes.

1. dTTP:alpha-D-glucose-1-phosphate thymidylyltransferase, EC 2.7.7.24
   Glucose-1-phosphate + TTP ⇌ PPi + dTDPglucose  (cytosol)
   Genes: BCPNCO_11920

2. dTDPglucose 4,6-hydro-lyase, EC 4.2.1.46
   dTDPglucose → H2O + dTDP-4-oxo-6-deoxy-D-glucose  (cytosol)
   Genes: BCPNCO_11915

3. dTDP-4-acetamido-4,6-dideoxy-D-glucose:2-oxoglutarate aminotransferase, EC 2.6.1.33
   H+ + 2-Oxoglutarate + CoA + dTDP-4-acetamido-4,6-dideoxy-D-glucose ⇌ L-Glutamate + Acetyl-CoA + dTDP-4-oxo-6-deoxy-D-glucose  (cytosol)
   Genes: BCPNCO_12005

4. dTDP-4-amino-4,6-dideoxy-D-glucose:2-oxoglutarate aminotransferase, EC 2.6.1.33
   2-Oxoglutarate + dTDP-4-amino-4,6-dideoxy-D-glucose ⇌ L-Glutamate + dTDP-4-oxo-6-deoxy-D-glucose  (cytosol)
   Genes: BCPNCO_12005

5. dTDP-4-amino-4,6-dideoxy-D-galactose:2-oxoglutarate aminotransferase, EC 2.6.1.33
   2-Oxoglutarate + dTDP-4-amino-4,6-dideoxy-D-galactose ⇌ L-Glutamate + dTDP-4-oxo-6-deoxy-D-glucose  (cytosol)
   Genes: BCPNCO_12005

Genes: BCPNCO_11920, BCPNCO_11915, BCPNCO_12005